matlab (sysbiolux/ISB705MetabolicNetworkModeling): Fatty acid oxidation (part 4 of 8)
Organism: Homo sapiens
961 reactions and 90 genes.

365. Medium-Chain Acyl Coenzyme A Dehydrogenase, EC 1.3.8.7, 1.3.8.8, 1.3.8.9, 1.3.99.-
   Flavin Adenine Dinucleotide Oxidized + Palmitoyl Coenzyme A (N-C16:0 Coenzyme A) -> Flavin Adenine Dinucleotide Reduced + Trans-Hexadec-2-Enoyl Coenzyme A  (mitochondrion)
   Genes: ACADVL or ACADL or ACADM or ACAD9
   Evidence: PMID 13295225, 1540149

366. Beta Oxidation Fatty Acid, EC 4.2.1.74
   Water + Nicotinamide Adenine Dinucleotide + Coenzyme A + Flavin Adenine Dinucleotide Oxidized + (8Z,11Z,14Z,17Z)-Eicosatetraenoyl Coenzyme A -> Proton + Nicotinamide Adenine Dinucleotide - Reduced + Acetyl Coenzyme A + Flavin Adenine Dinucleotide Reduced + Stearidonoyl Coenzyme A  (mitochondrion)
   Genes: ACADS or ACADM
   Note: _1 rounds of beta ox c20:4 -> c18:4 4 step FAO lumped for 2 rounds  also includes EC 1.1.1.35, 1.1.1.211, 1.3.3.6, 4.2.1.17, 4.2.1.74 NJ

367. Enoyl Coenzyme A Hydratase, EC 4.2.1.17, 1.1.1.35, 1.1.1.211, 1.3.8.7, 1.3.8.8, 1.3.8.9, 2.3.1.16
   9 Water + 9 Nicotinamide Adenine Dinucleotide + 9 Coenzyme A + 5 Flavin Adenine Dinucleotide Oxidized + (8Z,11Z,14Z,17Z)-Eicosatetraenoyl Coenzyme A -> 9 Proton + 9 Nicotinamide Adenine Dinucleotide - Reduced + 10 Acetyl Coenzyme A + 5 Flavin Adenine Dinucleotide Reduced  (mitochondrion)
   Genes: ACAA1 or HSD17B10 or ACADVL or HADHA or ACADL or ACADM or ECHS1 or HADHB or HADH or ACAA2 or ACAD9

368. Beta Oxidation of Long Chain Fatty Acid, EC 1.3.99.3
   Water + Nicotinamide Adenine Dinucleotide + Coenzyme A + 4,8 Dimethylnonanoyl Coenzyme A -> Proton + Nicotinamide Adenine Dinucleotide - Reduced + Acetyl Coenzyme A + 2,6 Dimethylheptanoyl Coenzyme A  (mitochondrion)
   Genes: ACADM
   Evidence: PMID 9819701
   Note: TV Other enzymes: 1.3.3.6, 4.2.1.74, 4.2.1.17, 1.1.1.35, 1.1.1.211 1 round of beta ox of branched chain FA from peroxisome NJ

369. Medium-Chain Acyl Coenzyme A Dehydrogenase, EC 1.3.8.7, 1.3.8.8
   Flavin Adenine Dinucleotide Oxidized + 4,8 Dimethylnonanoyl Coenzyme A -> 2 Proton + Flavin Adenine Dinucleotide Reduced + 4(R),8-Dimethyl-Trans-2-Nonenoyl Coenzyme A  (mitochondrion)
   Genes: ACADL or ACADM
   Evidence: PMID 10407780, 9819701, 9469587

370. Enoyl Coenzyme A Hydratase, EC 4.2.1.17
   Water + 4(R),8-Dimethyl-Trans-2-Nonenoyl Coenzyme A <-> 3(S)-Hydroxy-4(R),8-Dimethyl-Nonanoyl Coenzyme A  (mitochondrion)
   Genes: ECHS1 or HADHA or EHHADH or HADHB
   Evidence: PMID 10407780, 9469587, 9819701

371. 3-Hydroxyacyl Coenzyme A Dehydrogenase, EC 1.1.1.35
   Nicotinamide Adenine Dinucleotide + 3(S)-Hydroxy-4(R),8-Dimethyl-Nonanoyl Coenzyme A <-> Proton + Nicotinamide Adenine Dinucleotide - Reduced + 3-Oxo-4(R),8-Dimethyl-Nonanoyl Coenzyme A  (mitochondrion)
   Genes: HADHA or HSD17B4 or EHHADH or HADH or HSD17B10 or HADHB
   Evidence: PMID 10407780, 9469587, 9819701

372. Beta Oxidation of Fatty Acid, EC 4.2.1.74
   Water + Nicotinamide Adenine Dinucleotide + Coenzyme A + Flavin Adenine Dinucleotide Oxidized + Dihomo-Gamma-Linolenyl Coenzyme A -> Proton + Nicotinamide Adenine Dinucleotide - Reduced + Acetyl Coenzyme A + Flavin Adenine Dinucleotide Reduced + Gamma-Linolenoyl Coenzyme A  (mitochondrion)
   Genes: ACADS or ACADM
   Note: c20:3 -> c18:3 4 step FAO lumped also includes EC 1.1.1.35, 1.1.1.211, 1.3.3.6, 4.2.1.17, 4.2.1.74 NJ

373. Beta Oxidation of Fatty Acid, EC 4.2.1.74
   2 Water + 2 Nicotinamide Adenine Dinucleotide + 2 Coenzyme A + (4Z,7Z,10Z,13Z,16Z)-Docosapentaenoyl Coenzyme A -> 2 Proton + 2 Nicotinamide Adenine Dinucleotide - Reduced + 2 Acetyl Coenzyme A + Gamma-Linolenoyl Coenzyme A  (mitochondrion)
   Genes: ACADM or ACADS
   Note: _2 rounds of beta-ox, plus a loss of 2 degrees of desatuartion, so no fad is oxidized peroxisomal (very long chain FA) c22:5,n-6 -> c18:3, n-6 - final '6' in abbreviation indicates omega6 FA 4 step FAO lumped for 2 rounds  also includes EC 1.1.1.35, 1.1.1.211, 1.3.3.6, 4.2.1.17, 4.2.1.74 NJ

374. Beta Oxidation of Long Chain Fatty Acid, EC 4.2.1.74
   Water + Oxygen + Nicotinamide Adenine Dinucleotide + Coenzyme A + (4Z,7Z,10Z,13Z,16Z)-Docosapentaenoyl Coenzyme A -> Proton + Nicotinamide Adenine Dinucleotide - Reduced + Acetyl Coenzyme A + Hydrogen Peroxide + Eicosa-5,8,11,14,17-All-Cis-Pentaenoyl Coenzyme A  (mitochondrion)
   Genes: ACADS or ACADM
   Note: _1 round beta ox - c22:5,n-3 -> c20:5, n-3 - final '3' in abbreviation indicates omega3 FA 4 step FAO lumped for 2 rounds  also includes EC 1.1.1.35, 1.1.1.211, 1.3.3.6, 4.2.1.17, 4.2.1.74 NJ

375. Fatty Acid Beta Oxidation (C22:5->C22:6), Mitochondrial
   Flavin Adenine Dinucleotide Oxidized + (4Z,7Z,10Z,13Z,16Z)-Docosapentaenoyl Coenzyme A -> Flavin Adenine Dinucleotide Reduced + 2,4,7,10,13,16-Docosahexenoyl Coenzyme A  (mitochondrion)
   Genes: ACADVL
   Note: acyl coA dehydrogenase

376. Fatty Acid Beta Oxidation (C22:6->C22:5), Mitochondrial
   Proton + Nicotinamide Adenine Dinucleotide Phosphate - Reduced + 2,4,7,10,13,16-Docosahexenoyl Coenzyme A -> Nicotinamide Adenine Dinucleotide Phosphate + 3,7,10,13,16-Docosapentenoyl Coenzyme A  (mitochondrion)
   Genes: DECR1
   Evidence: PMID 7818482
   Note: 2,4-dienoyl coA reductase

377. Isomerization (C22:5), Mitochondrial
   3,7,10,13,16-Docosapentenoyl Coenzyme A -> 2,7,10,13,16-Docosapentenoyl Coenzyme A  (mitochondrion)
   Genes: ECI1
   Note: cis-delta3->trans-delta2 isomerase

378. Fatty Acid Beta Oxidation (C22:5->C20:4), Mitochondrial
   Water + Nicotinamide Adenine Dinucleotide + Coenzyme A + 2,7,10,13,16-Docosapentenoyl Coenzyme A -> Proton + Nicotinamide Adenine Dinucleotide - Reduced + Acetyl Coenzyme A + 5,8,11,14-Eicosatetraenoyl Coenzyme A  (mitochondrion)
   Genes: HADHA and HADHB
   Evidence: PMID 20195903, 20490924

379. Fatty Acid Beta Oxidation (C20:4->C18:4), Mitochondrial
   Water + Nicotinamide Adenine Dinucleotide + Coenzyme A + Flavin Adenine Dinucleotide Oxidized + 5,8,11,14-Eicosatetraenoyl Coenzyme A -> Proton + Nicotinamide Adenine Dinucleotide - Reduced + Acetyl Coenzyme A + Flavin Adenine Dinucleotide Reduced + 3,6,9,12-Octadecatetraenoyl Coenzyme A  (mitochondrion)
   Genes: ACADVL and HADHA and HADHB
   Evidence: PMID 20195903, 20490924

380. Isomerization of (C18:4), Mitochondrial
   3,6,9,12-Octadecatetraenoyl Coenzyme A -> 2,6,9,12-Octadecatetraenoyl Coenzyme A  (mitochondrion)
   Genes: ECI1
   Note: cis-delta3->trans-delta2 isomerase

381. Fatty Acid Beta Oxidation (C18:4->C16:3), Mitochondrial
   Water + Nicotinamide Adenine Dinucleotide + Coenzyme A + 2,6,9,12-Octadecatetraenoyl Coenzyme A -> Proton + Nicotinamide Adenine Dinucleotide - Reduced + Acetyl Coenzyme A + 4,7,10-Hexadecatrienoyl Coenzyme A  (mitochondrion)
   Genes: HADHA and HADHB
   Evidence: PMID 20195903, 20490924
   Note: beta oxidation

382. Enoyl Coenzyme A Hydratase, EC 4.2.1.17, 1.1.1.35, 1.1.1.211, 1.3.8.7, 1.3.8.8, 1.3.8.9, 2.3.1.16
   10 Water + 10 Nicotinamide Adenine Dinucleotide + 10 Coenzyme A + 5 Flavin Adenine Dinucleotide Oxidized + (4Z,7Z,10Z,13Z,16Z)-Docosapentaenoyl Coenzyme A -> 10 Proton + 10 Nicotinamide Adenine Dinucleotide - Reduced + 11 Acetyl Coenzyme A + 5 Flavin Adenine Dinucleotide Reduced  (mitochondrion)
   Genes: ACAA1 or HSD17B10 or ACADVL or HADHA or ACADL or ACADM or ECHS1 or HADHB or HADH or ACAA2 or ACAD9

383. Fatty Acid Beta Oxidation (C22:6->C22:7), Mitochondrial
   Flavin Adenine Dinucleotide Oxidized + Cervonyl Coenzyme A -> Flavin Adenine Dinucleotide Reduced + 2,4,7,10,13,16,19-Docosaheptenoyl Coenzyme A  (mitochondrion)
   Genes: ACADVL
   Note: acyl coA dehydrogenase

384. Fatty Acid Beta Oxidation (C22:7->C22:6), Mitochondrial
   Proton + Nicotinamide Adenine Dinucleotide Phosphate - Reduced + 2,4,7,10,13,16,19-Docosaheptenoyl Coenzyme A -> Nicotinamide Adenine Dinucleotide Phosphate + 3,7,10,13,16,19-Docosahexenoyl Coenzyme A  (mitochondrion)
   Genes: DECR1
   Evidence: PMID 7818482
   Note: 2,4-dienoyl coA reductase

385. Isomerization (C22:6), Mitochondrial
   3,7,10,13,16,19-Docosahexenoyl Coenzyme A -> 2,7,10,13,16,19-Docosahexenoyl Coenzyme A  (mitochondrion)
   Genes: ECI1
   Note: cis-delta3->trans-delta2 isomerase

386. Fatty Acid Beta Oxidation (C22:6->C20:5), Mitochondrial
   Water + Nicotinamide Adenine Dinucleotide + Coenzyme A + 2,7,10,13,16,19-Docosahexenoyl Coenzyme A -> Proton + Nicotinamide Adenine Dinucleotide - Reduced + Acetyl Coenzyme A + 5,8,11,14,17-Eicosapentenoyl Coenzyme A  (mitochondrion)
   Genes: ACADVL and HADHA and HADHB
   Evidence: PMID 20195903, 20490924
   Note: one cycle of beta oxidation

387. Fatty Acid Beta Oxidation (C20:5->C18:5), Mitochondrial
   Water + Nicotinamide Adenine Dinucleotide + Coenzyme A + Flavin Adenine Dinucleotide Oxidized + 5,8,11,14,17-Eicosapentenoyl Coenzyme A -> Proton + Nicotinamide Adenine Dinucleotide - Reduced + Acetyl Coenzyme A + Flavin Adenine Dinucleotide Reduced + 3,6,9,12,15-Octadecapentenoyl Coenzyme A  (mitochondrion)
   Genes: ACADVL and HADHA and HADHB
   Evidence: PMID 20195903, 20490924
   Note: one cycle of beta oxidation

388. Isomerization (C18:5), Mitochondrial
   3,6,9,12,15-Octadecapentenoyl Coenzyme A -> 2,6,9,12,15-Octadecapentenoyl Coenzyme A  (mitochondrion)
   Genes: ECI1
   Note: cis-delta3->trans-delta2 isomerase

389. Fatty Acid Beta Oxidation (C18:5->C16:4), Mitochondrial
   Water + Nicotinamide Adenine Dinucleotide + Coenzyme A + 2,6,9,12,15-Octadecapentenoyl Coenzyme A -> Proton + Nicotinamide Adenine Dinucleotide - Reduced + Acetyl Coenzyme A + 4,7,10,13-Hexadecatetraenoyl Coenzyme A  (mitochondrion)
   Genes: ACADVL and HADHA and HADHB
   Evidence: PMID 20195903, 20490924

390. Hydrolysis of 5, 8, 11, 14, 17-Eicosapentenoylcoa to 5, 8, 11, 14, 17-Eicosapentenoic Acid, EC 3.1.2.2
   Water + 5,8,11,14,17-Eicosapentenoyl Coenzyme A -> Proton + Coenzyme A + 5,8,11,14,17-Eicosapentenoic Acid  (mitochondrion)
   Genes: ACOT2 or ACOT7 or ACOT8 or ACOT13
   Evidence: PMID 11755680
   Note: Acyl-CoA thioesterases are a group of enzymes that catalyze the hydrolysis of acyl-CoAs to the free fatty acid and coenzyme A (CoASH), providing the potential to regulate intracellular levels of acyl-CoAs, free fatty acids and CoASH. These enzymes are localized in almost all cellular compartments such as endoplasmic reticulum, cytosol, mitochondrial and peroxisomes. Acyl-CoA thioesterases are highly regulated by peroxisome proliferator-activated receptors (PPARs), and other nutritional factors, which has led to the conclusion that they are involved in lipid metabolism. Cellular locations of th

391. Beta Oxidation Fatty Acid, EC 4.2.1.74
   5 Water + 5 Nicotinamide Adenine Dinucleotide + 5 Coenzyme A + 4 Flavin Adenine Dinucleotide Oxidized + Octadecenoyl Coenzyme A (N-C18:1 Coenzyme A) -> 5 Proton + 5 Nicotinamide Adenine Dinucleotide - Reduced + 5 Acetyl Coenzyme A + 4 Flavin Adenine Dinucleotide Reduced + Octanoyl Coenzyme A (N-C8:0 Coenzyme A)  (mitochondrion)
   Genes: ACADM or ACADS
   Note: _5 rounds of beta ox, 1 loss of degree of unsat -> 4 fad oxidized c18:1 -> c8:0 4 step FAO lumped for 2 rounds  also includes EC 1.1.1.35, 1.1.1.211, 1.3.3.6, 4.2.1.17, 4.2.1.74 NJ

392. Long-Chain-Acyl Coenzyme A Dehydrogenase, EC 2.3.1.86
   Flavin Adenine Dinucleotide Oxidized + Octadecenoyl Coenzyme A (N-C18:1 Coenzyme A) -> Flavin Adenine Dinucleotide Reduced + Trans,Cis-Octadeca-2,9-Dienoyl Coenzyme A  (mitochondrion)
   Genes: ACADL

393. Long-Chain-Acyl Coenzyme A Dehydrogenase, EC 2.3.1.86
   Water + Trans,Cis-Octadeca-2,9-Dienoyl Coenzyme A -> (S)-3-Hydroxyoleyleoyl Coenzyme A  (mitochondrion)
   Genes: HADHA and EHHADH and ECHS1

394. Long-Chain-Acyl Coenzyme A Dehydrogenase, EC 2.3.1.86
   Nicotinamide Adenine Dinucleotide + (S)-3-Hydroxyoleyleoyl Coenzyme A -> Proton + Nicotinamide Adenine Dinucleotide - Reduced + 3-Oxooleoyl Coenzyme A  (mitochondrion)
   Genes: (HSD17B10 and EHHADH and HSD17B4) or (HADH and EHHADH and HSD17B4)

395. Long-Chain-Acyl Coenzyme A Dehydrogenase, EC 2.3.1.86
   Coenzyme A + 3-Oxooleoyl Coenzyme A -> Acetyl Coenzyme A + Palmitoleyl Coenzyme A  (mitochondrion)
   Genes: (ACAA2 and HADHB) or (HADHB and ACAA1)

396. Acetyl Coenzyme A C-Acyltransferase, EC 2.3.1.16, 1.1.1.211
   Coenzyme A + 3-Oxooleoyl Coenzyme A -> Acetyl Coenzyme A + 7Z-Hexadecenoyl Coenzyme A  (mitochondrion)
   Genes: HADHA or HADHB or ACAA2

397. Medium-Chain Acyl Coenzyme A Dehydrogenase, EC 1.3.8.7, 1.3.8.8, 1.3.8.9, 1.3.99.-
   Flavin Adenine Dinucleotide Oxidized + 7Z-Hexadecenoyl Coenzyme A -> Flavin Adenine Dinucleotide Reduced + Trans,Cis-Hexadeca-2,7-Dienoyl Coenzyme A  (mitochondrion)
   Genes: ACADVL or ACADL or ACADM or ACAD9
   Evidence: PMID 1047780, 8973539, 11135616

398. Enoyl Coenzyme A Hydratase, EC 4.2.1.17
   Water + Trans,Cis-Hexadeca-2,7-Dienoyl Coenzyme A -> (S)-3-Hydroxy-7-Hexadecenoyl Coenzyme A  (mitochondrion)
   Genes: HADHA or ECHS1
   Evidence: PMID 9920399, 10407780, 9568246, 7923814

399. 3-Hydroxyacyl Coenzyme A Dehydrogenase, EC 1.1.1.35, 1.1.1.211
   Nicotinamide Adenine Dinucleotide + (S)-3-Hydroxy-7-Hexadecenoyl Coenzyme A -> Proton + Nicotinamide Adenine Dinucleotide - Reduced + 3-Oxo-7-Hexadecenoyl Coenzyme A  (mitochondrion)
   Genes: HSD17B10 or HADHA or HADH
   Evidence: PMID 7923814, 8319713, 11427448, 9920399

400. Acetyl Coenzyme A C-Acyltransferase, EC 2.3.1.16, 1.1.1.211
   Coenzyme A + 3-Oxo-7-Hexadecenoyl Coenzyme A -> Acetyl Coenzyme A + 5Z-Tetradecenoyl Coenzyme A  (mitochondrion)
   Genes: HADHA or HADHB or ACAA2
   Evidence: PMID 7923814, 9920399, 9568246

401. Medium-Chain Acyl Coenzyme A Dehydrogenase, EC 1.3.8.7, 1.3.8.8, 1.3.8.9, 1.3.99.-
   Flavin Adenine Dinucleotide Oxidized + 5Z-Tetradecenoyl Coenzyme A -> Flavin Adenine Dinucleotide Reduced + Trans,Cis-Myristo-2,5-Dienoyl Coenzyme A  (mitochondrion)
   Genes: ACADVL or ACADL or ACADM or ACAD9
   Evidence: PMID 1047780, 8973539, 11135616

402. Enoyl Coenzyme A Hydratase, EC 4.2.1.17
   Water + Trans,Cis-Myristo-2,5-Dienoyl Coenzyme A -> Cis-(3S)-Hydroxytetradec-5-Enoyl Coenzyme A  (mitochondrion)
   Genes: HADHA or ECHS1
   Evidence: PMID 9568246, 7923814, 9920399, 10407780

403. 3-Hydroxyacyl Coenzyme A Dehydrogenase, EC 1.1.1.35, 1.1.1.211
   Nicotinamide Adenine Dinucleotide + Cis-(3S)-Hydroxytetradec-5-Enoyl Coenzyme A -> Proton + Nicotinamide Adenine Dinucleotide - Reduced + 3-Oxomyrist-5-Enoyl Coenzyme A  (mitochondrion)
   Genes: HSD17B10 or HADHA or HADH
   Evidence: PMID 8319713, 11427448, 9920399, 7923814

404. Acetyl Coenzyme A C-Acyltransferase, EC 2.3.1.16, 1.1.1.211
   Coenzyme A + 3-Oxomyrist-5-Enoyl Coenzyme A -> Acetyl Coenzyme A + Cis-Dodec-3-Enoyl Coenzyme A  (mitochondrion)
   Genes: HADHA or HADHB or ACAA2
   Evidence: PMID 9920399, 9568246, 7923814

405. Beta Oxidation of Long Chain Fatty Acid, EC 1.3.99.3
   Water + Nicotinamide Adenine Dinucleotide + Coenzyme A + Flavin Adenine Dinucleotide Oxidized + Stearoyl Coenzyme A (N-C18:0 Coenzyme A) -> Proton + Nicotinamide Adenine Dinucleotide - Reduced + Acetyl Coenzyme A + Flavin Adenine Dinucleotide Reduced + Palmitoyl Coenzyme A (N-C16:0 Coenzyme A)  (mitochondrion)
   Genes: ACADM or ACADM or ACADS or ACADS
   Evidence: PMID 2565344, 3035565
   Note: TV Other enzymes: 1.3.3.6, 4.2.1.74, 4.2.1.17, 1.1.1.35, 1.1.1.211

406. Fatty Acid Beta Oxidation (C18->C18Oh), Mitochondrial
   Water + Flavin Adenine Dinucleotide Oxidized + Stearoyl Coenzyme A (N-C18:0 Coenzyme A) -> Flavin Adenine Dinucleotide Reduced + (S)-3-Hydroxyoctadecanoyl Coenzyme A  (mitochondrion)
   Genes: ACADVL and HADHA
   Evidence: PMID 11751554

407. Transport of (S)-3-Hydroxyoctadecanoyl Coenzyme A from Mitochondria into the Cytosol
   (S)-3-Hydroxyoctadecanoyl Coenzyme A [mitochondrion] <-> (S)-3-Hydroxyoctadecanoyl Coenzyme A [cytosol]
   Genes: DBI
   Evidence: PMID 20511713, 11859412, 16908521, 8001684
   Note: acyl coA binding protein is localized in cytosol, nucelus, golgi, E.R., mitochondrial inter memebrane space. In mitochondria its released when the integrity of the organelle is compromised. It has wide role in lipid metabolism, also acts as a coA transporter between different cellular compartments. can transport accumulated acyl coAs from cutosol into mitochondria for beta oxidation or into cytosol for either transport into other compartemnts or for elliciting signalling cascades.

408. Medium-Chain Acyl Coenzyme A Dehydrogenase, EC 1.3.8.7, 1.3.8.8, 1.3.8.9, 1.3.99.-
   Flavin Adenine Dinucleotide Oxidized + Stearoyl Coenzyme A (N-C18:0 Coenzyme A) -> Flavin Adenine Dinucleotide Reduced + (2E)-Octadecenoyl Coenzyme A  (mitochondrion)
   Genes: ACADVL or ACADL or ACADM or ACAD9

409. Medium-Chain Acyl Coenzyme A Dehydrogenase, EC 1.3.8.7, 1.3.8.8, 1.3.8.9, 1.3.99.-
   Flavin Adenine Dinucleotide Oxidized + Arachidoyl Coenzyme A -> Flavin Adenine Dinucleotide Reduced + (2E)-Eicosenoyl Coenzyme A  (mitochondrion)
   Genes: ACADVL or ACADL or ACADM or ACAD9

410. Enoyl Coenzyme A Hydratase, EC 4.2.1.17
   Water + (2E)-Eicosenoyl Coenzyme A -> 3-Hydroxyeicosanoyl Coenzyme A  (mitochondrion)
   Genes: HADHA or ECHS1

411. 3-Hydroxyacyl Coenzyme A Dehydrogenase, EC 1.1.1.35, 1.1.1.211
   Nicotinamide Adenine Dinucleotide + 3-Hydroxyeicosanoyl Coenzyme A -> Proton + Nicotinamide Adenine Dinucleotide - Reduced + 3-Oxoeicosanoyl Coenzyme A  (mitochondrion)
   Genes: HSD17B10 or HADHA or HADH

412. Acetyl Coenzyme A C-Acyltransferase, EC 2.3.1.16, 1.1.1.211
   Coenzyme A + 3-Oxoeicosanoyl Coenzyme A -> Acetyl Coenzyme A + Stearoyl Coenzyme A (N-C18:0 Coenzyme A)  (mitochondrion)
   Genes: HADHA or HADHB or ACAA2

413. Enoyl Coenzyme A Hydratase, EC 4.2.1.17, 1.1.1.35, 1.1.1.211, 1.3.8.7, 1.3.8.8, 1.3.8.9, 2.3.1.16
   10 Water + 10 Nicotinamide Adenine Dinucleotide + 10 Coenzyme A + 6 Flavin Adenine Dinucleotide Oxidized + Adrenoyl Coenzyme A -> 10 Proton + 10 Nicotinamide Adenine Dinucleotide - Reduced + 11 Acetyl Coenzyme A + 6 Flavin Adenine Dinucleotide Reduced  (mitochondrion)
   Genes: ACAA1 or HSD17B10 or ACADVL or HADHA or ACADL or ACADM or ECHS1 or HADHB or HADH or ACAA2 or ACAD9

414. Transport of 2, 6 Dimethylheptanoyl Carnitine, Mitochondrial
   2,6 Dimethylheptanoyl Carnitine [cytosol] <-> 2,6 Dimethylheptanoyl Carnitine [mitochondrion]
   Note: dmhptcoa is 'special' because its biochemical fat isn't known NJ

415. C180 Fatty Acid Activation, EC 6.2.1.3
   Adenosine Triphosphate + Coenzyme A + Octadecanoate (N-C18:0) -> Adenosine Monophosphate + Diphosphate + Stearoyl Coenzyme A (N-C18:0 Coenzyme A)  (cytosol)
   Genes: ACSL3 or ACSL5 or ACSL3 or ACSL1
   Note: TV catalyzed by acyl-CoA synthetases

416. C181 Fatty Acid Activation, EC 6.2.1.3
   Adenosine Triphosphate + Coenzyme A + Octadecenoate (N-C18:1) -> Adenosine Monophosphate + Diphosphate + Octadecenoyl Coenzyme A (N-C18:1 Coenzyme A)  (cytosol)
   Genes: ACSL1 or ACSL3 or ACSL3 or ACSL4 or ACSBG2
   Note: TV catalyzed by acyl-CoA synthetases

417. Fatty-Acid- Coenzyme A Ligase, EC 6.2.1.3
   Adenosine Triphosphate + Coenzyme A + Arachidic Acid -> Adenosine Monophosphate + Diphosphate + Arachidoyl Coenzyme A  (cytosol)
   Genes: ACSL1
   Evidence: PMID 15292367

418. Fatty-Acid- Coenzyme A Ligase, EC 6.2.1.3
   Adenosine Triphosphate + Coenzyme A + Phytanate -> Adenosine Monophosphate + Diphosphate + Phytanoyl Coenzyme A  (cytosol)
   Genes: SLC27A2

419. Fatty-Acid- Coenzyme A Ligase, EC 6.2.1.3
   Adenosine Triphosphate + Coenzyme A + Lignocerate -> Adenosine Monophosphate + Diphosphate + Tetracosanoyl Coenzyme A  (cytosol)
   Genes: ACSL1
   Evidence: PMID 15292367

420. Fatty-Acid- Coenzyme A Ligase, EC 6.2.1.3
   Adenosine Triphosphate + Coenzyme A + Nervonic Acid -> Adenosine Monophosphate + Diphosphate + Cis-15-Tetracosenoyl Coenzyme A  (cytosol)
   Genes: ACSL1
   Evidence: PMID 15292367

421. Fatty-Acid- Coenzyme A Ligase (Butanoate), Mitochondrial, EC 6.2.1.2
   Coenzyme A + Adenosine Triphosphate + Butyrate -> Adenosine Monophosphate + Diphosphate + Butanoyl Coenzyme A  (mitochondrion)
   Genes: ACSM1
   Evidence: PMID 11470804, 3297476
   Note: JLR changed EC from 6.2.1.3 (long chain fatty-acyl CoA ligase) to 6.2.1.2 (butyrate-CoA ligase) - NCD

422. Fatty-Acid- Coenzyme A Ligase (Octanoate), EC 6.2.1.2
   Adenosine Triphosphate + Coenzyme A + Octanoate (N-C8:0) -> Adenosine Monophosphate + Diphosphate + Octanoyl Coenzyme A (N-C8:0 Coenzyme A)  (cytosol)
   Genes: ACSL3 or ACSL3
   Note: JLR Also 6.2.1.3

423. Production of Octanoylcarnitine
   L-Carnitine + Octanoyl Coenzyme A (N-C8:0 Coenzyme A) <-> Coenzyme A + Octanoyl Carnitine  (cytosol)
   Genes: CPT1A or CPT1B or CPT1C
   Evidence: PMID 21083904, 20413428

424. Transport of Octanoyl Carnitine into the Extra Cellular Space
   Octanoyl Carnitine [cytosol] -> Octanoyl Carnitine [extracellular space]
   Note: elevated in MCAD

425. Beta Oxidation of Long Chain Fatty Acid, EC 4.2.1.74
   Nicotinamide Adenine Dinucleotide + Coenzyme A + Oxygen + Water + (9Z,12Z,15Z,18Z)-Tetracosatetraenoyl Coenzyme A -> Proton + Nicotinamide Adenine Dinucleotide - Reduced + Acetyl Coenzyme A + Hydrogen Peroxide + Adrenoyl Coenzyme A  (peroxisome)
   Genes: (ACOX1 and HSD17B4 and ACAA1) or (ACOX1 and ACAA1 and EHHADH) or (ACAA1 and ACOX1 and EHHADH) or (HSD17B4 and ACAA1 and ACOX1)
   Note: _1 round beta ox - - in peroxisome, no fad, 1ste set of beta-ox is by acyl-coa oxidase (passes electrons directly to o2 -> h2o2) peroxisomal (very long chain FA) c24:4,n-6 -> c22:4, n-6 - final '6' in abbreviation indicates omega6 FA 4 step FAO lumped for 2 rounds  also includes EC 1.1.1.35, 1.1.1.211, 1.3.3.6, 4.2.1.17, 4.2.1.74 NJ

426. Carnitine O-Acetyltransferase, Reverse Direction, Peroxisomal, EC 2.3.1.7
   Acetyl Coenzyme A + L-Carnitine <-> Coenzyme A + O-Acetylcarnitine  (peroxisome)
   Genes: CRAT
   Evidence: PMID 7829107

427. Acetyl Coenzyme A C-Acyltransferase, EC 2.3.1.16
   Coenzyme A + 3-Oxolinoleoyl Coenzyme A <-> Acetyl Coenzyme A + Cis,Cis-Palmito-7,10-Dienoyl Coenzyme A  (peroxisome)
   Genes: ACAA1
   Evidence: PMID 10407780, 7923814, 9568246, 9920399

428. RE1517X, EC 1.3.99.13
   Flavin Adenine Dinucleotide Oxidized + Cis,Cis-Palmito-7,10-Dienoyl Coenzyme A <-> Flavin Adenine Dinucleotide Reduced + Trans,Cis,Cis-2,7,10-Hexadecatrienoyl Coenzyme A  (peroxisome)
   Genes: ACOX1 or ACOX3
   Evidence: PMID 10407780, 11356167, 8973539

429. Enoyl Coenzyme A Hydratase, EC 4.2.1.17
   Water + Trans,Cis,Cis-2,7,10-Hexadecatrienoyl Coenzyme A <-> (3S)-3-Hydroxy-Cis,Cis-Palmito-7,10-Dienoyl Coenzyme A  (peroxisome)
   Genes: EHHADH
   Evidence: PMID 10407780, 7775433, 7923814, 9568246, 9920399

430. 3-Hydroxyacyl Coenzyme A Dehydrogenase, EC 1.1.1.35
   Nicotinamide Adenine Dinucleotide + (3S)-3-Hydroxy-Cis,Cis-Palmito-7,10-Dienoyl Coenzyme A <-> Proton + Nicotinamide Adenine Dinucleotide - Reduced + 3-Oxo-Cis,Cis-7,10-Hexadecadienoyl Coenzyme A  (peroxisome)
   Genes: HSD17B4 or EHHADH
   Evidence: PMID 10407780, 7775433

431. Acetyl Coenzyme A C-Acyltransferase, EC 2.3.1.16
   Coenzyme A + 3-Oxo-Cis,Cis-7,10-Hexadecadienoyl Coenzyme A <-> Acetyl Coenzyme A + Cis,Cis-Myristo-5,8-Dienoyl Coenzyme A  (peroxisome)
   Genes: ACAA1
   Evidence: PMID 10407780, 7775433, 7923814, 9568246, 9920399

432. RE1518X, EC 1.3.99.13
   Flavin Adenine Dinucleotide Oxidized + Cis,Cis-Myristo-5,8-Dienoyl Coenzyme A -> Flavin Adenine Dinucleotide Reduced + Trans-2-Cis,Cis-5,8-Tetradecatrienoyl Coenzyme A  (peroxisome)
   Genes: ACOX1 or ACOX3
   Evidence: PMID 10407780, 11356167, 8973539

433. Enoyl Coenzyme A Hydratase, EC 4.2.1.17
   Water + Trans-2-Cis,Cis-5,8-Tetradecatrienoyl Coenzyme A <-> 3(S)-Hydroxy-5Z,8Z-Tetradecadienoyl Coenzyme A  (peroxisome)
   Genes: EHHADH
   Evidence: PMID 10407780, 7923814, 9568246, 9920399

434. 3-Hydroxyacyl Coenzyme A Dehydrogenase, EC 1.1.1.35
   Nicotinamide Adenine Dinucleotide + 3(S)-Hydroxy-5Z,8Z-Tetradecadienoyl Coenzyme A <-> Proton + Nicotinamide Adenine Dinucleotide - Reduced + 3-Oxo-Cis,Cis-5,8-Tetradecadienoyl Coenzyme A  (peroxisome)
   Genes: HSD17B4 or EHHADH
   Evidence: PMID 11451959

435. Acetyl Coenzyme A C-Acyltransferase, EC 2.3.1.16
   Coenzyme A + 3-Oxo-Cis,Cis-5,8-Tetradecadienoyl Coenzyme A <-> Acetyl Coenzyme A + Cis,Cis-3,6-Dodecadienoyl Coenzyme A  (peroxisome)
   Genes: ACAA1
   Evidence: PMID 10407780, 7923814, 9568246, 9920399

436. Dodecenoyl Coenzyme A Isomerase, EC 5.3.3.8
   Cis,Cis-3,6-Dodecadienoyl Coenzyme A <-> Trans,Cis-Lauro-2,6-Dienoyl Coenzyme A  (peroxisome)
   Genes: ECI2 or EHHADH
   Evidence: PMID 10407780

437. Enoyl Coenzyme A Hydratase, EC 4.2.1.17
   Water + Trans,Cis-Lauro-2,6-Dienoyl Coenzyme A <-> (3S)-3-Hydroxydodec-Cis-6-Enoyl Coenzyme A  (peroxisome)
   Genes: EHHADH
   Evidence: PMID 10407780, 7923814, 9568246, 9920399

438. RE1527X
   Nicotinamide Adenine Dinucleotide + (3S)-3-Hydroxydodec-Cis-6-Enoyl Coenzyme A <-> Proton + Nicotinamide Adenine Dinucleotide - Reduced + 3-Oxolaur-6-Cis-Enoyl Coenzyme A  (peroxisome)
   Genes: HSD17B4 or EHHADH

439. Acetyl Coenzyme A C-Acyltransferase, EC 2.3.1.16
   Coenzyme A + 3-Oxolaur-6-Cis-Enoyl Coenzyme A <-> Acetyl Coenzyme A + 4-Decenoyl Coenzyme A  (peroxisome)
   Genes: ACAA1
   Evidence: PMID 10407780, 7923814, 9568246, 9920399

440. Acetyl Coenzyme A C-Acyltransferase, EC 2.3.1.16
   Coenzyme A + 3-Oxo-Dihomo-Gama-Linolenoyl Coenzyme A <-> Acetyl Coenzyme A + Gamma-Linolenoyl Coenzyme A  (peroxisome)
   Genes: ACAA1
   Evidence: PMID 10407780, 7775433

441. Acetyl Coenzyme A C-Acyltransferase, EC 2.3.1.16
   Coenzyme A + 3-Oxo-6Z,9Z,12Z-Octadecatrienoyl Coenzyme A <-> Acetyl Coenzyme A + 4Z,7Z,10Z-Hexadecatrienoyl Coenzyme A  (peroxisome)
   Genes: ACAA1
   Evidence: PMID 10407780, 7775433

442. Acyl Coenzyme A Oxidase, EC 1.3.3.6
   Oxygen + 4Z,7Z,10Z-Hexadecatrienoyl Coenzyme A -> Hydrogen Peroxide + 2E,4Z,7Z,10Z-Hexadecatetraenoyl Coenzyme A  (peroxisome)
   Genes: ACOX3 or ACOX2 or ACOX1
   Evidence: PMID 10407780, 7775433

443. 2,4-Dienoyl Coenzyme A Reductase (NADPH), EC 1.3.1.34
   Proton + Nicotinamide Adenine Dinucleotide Phosphate - Reduced + 2E,4Z,7Z,10Z-Hexadecatetraenoyl Coenzyme A <-> Nicotinamide Adenine Dinucleotide Phosphate + 3Z,7Z,10Z-Hexadecatrienoyl Coenzyme A  (peroxisome)
   Genes: DECR2
   Evidence: PMID 10407780, 7775433

444. Dodecenoyl Coenzyme A Isomerase, EC 5.3.3.8
   3Z,7Z,10Z-Hexadecatrienoyl Coenzyme A <-> Trans,Cis,Cis-2,7,10-Hexadecatrienoyl Coenzyme A  (peroxisome)
   Genes: ECI2 or EHHADH
   Evidence: PMID 10407780, 7775433

445. Acetyl Coenzyme A C-Acyltransferase, EC 2.3.1.16
   2 Proton + Coenzyme A + 3-Oxo-All-Cis-6,9,12,15,18-Tetracosapentaenoyl Coenzyme A <-> Acetyl Coenzyme A + Adrenoyl Coenzyme A  (peroxisome)
   Genes: ACAA1
   Evidence: PMID 11734209

446. Choloyl Coenzyme A Hydrolase, EC 3.1.2.27
   Acetyl Coenzyme A + Water -> Proton + Coenzyme A + Acetate  (peroxisome)
   Genes: ACOT8
   Evidence: PMID 10092594, 16756494

447. Beta Oxidation of Long Chain Fatty Acid, EC 4.2.1.74
   Nicotinamide Adenine Dinucleotide + Coenzyme A + Oxygen + Water + Adrenoyl Coenzyme A -> Proton + Nicotinamide Adenine Dinucleotide - Reduced + Acetyl Coenzyme A + Hydrogen Peroxide + Arachidonoyl Coenzyme A  (peroxisome)
   Genes: (HSD17B4 and ACAA1 and ACOX1) or (ACOX1 and ACAA1 and EHHADH) or (ACAA1 and ACOX1 and EHHADH) or (ACOX1 and HSD17B4 and ACAA1)
   Note: _1 round beta ox - in peroxisome, no fad, 1ste set of beta-ox is by acyl-coa oxidase (passes electrons directly to o2 -> h2o2) peroxisomal (very long chain FA) c22:4,n-6 -> c20:4, n-6 - final '6' in abbreviation indicates omega6 FA 4 step FAO lumped for 2 rounds  also includes EC 1.1.1.35, 1.1.1.211, 1.3.3.6, 4.2.1.17, 4.2.1.74 NJ

448. Palmitoyl Coenzyme A:L-Carnitine O-Palmitoyltransferase, EC 2.3.1.21
   Arachidonoyl Coenzyme A + L-Carnitine -> Coenzyme A + C20:4 Carnitine  (peroxisome)
   Genes: CPT1A and CPT2
   Evidence: PMID 1735445, 1988962, 2355017, 6361812, 7892212

449. Acyl Coenzyme A Oxidase, EC 1.3.3.6
   Oxygen + Arachidonoyl Coenzyme A -> Hydrogen Peroxide + 2-Trans-Cis,Cis,Cis,Cis-4,8,11,14-Eicosapentaenoyl Coenzyme A  (peroxisome)
   Genes: ACOX3 or ACOX2 or ACOX1
   Evidence: PMID 10407780, 7775433

450. 2,4-Dienoyl Coenzyme A Reductase (NADPH), EC 1.3.1.34
   Proton + Nicotinamide Adenine Dinucleotide Phosphate - Reduced + 2-Trans-Cis,Cis,Cis,Cis-4,8,11,14-Eicosapentaenoyl Coenzyme A <-> Nicotinamide Adenine Dinucleotide Phosphate + Trans-3-Cis-8,11,14-Eicosatetraenoyl Coenzyme A  (peroxisome)
   Genes: DECR2
   Evidence: PMID 10407780, 7775433

451. Dodecenoyl Coenzyme A Isomerase, EC 5.3.3.8
   Trans-2-Cis,Cis,Cis-8,11,14-Eicosatetraenoyl Coenzyme A <-> Trans-3-Cis-8,11,14-Eicosatetraenoyl Coenzyme A  (peroxisome)
   Genes: ECI2 or EHHADH
   Evidence: PMID 10407780, 7775433

452. Beta Oxidation of Long Chain Fatty Acid, EC 4.2.1.74
   5 Nicotinamide Adenine Dinucleotide + 5 Coenzyme A + 2 Oxygen + 5 Water + Gamma-Linolenoyl Coenzyme A -> 5 Proton + 5 Nicotinamide Adenine Dinucleotide - Reduced + 5 Acetyl Coenzyme A + Octanoyl Coenzyme A (N-C8:0 Coenzyme A) + 2 Hydrogen Peroxide  (peroxisome)
   Genes: (HSD17B4 and ACAA1 and ACOX1) or (ACAA1 and ACOX1 and EHHADH) or (ACOX1 and HSD17B4 and ACAA1) or (ACOX1 and ACAA1 and EHHADH)
   Note: _5 rounds of beta ox, 3 degrees loss of saturation -> only 2 fad oxidized to fadh2 - in peroxisome, no fad, 1ste set of beta-ox is by acyl-coa oxidase (passes electrons directly to o2 -> h2o2) peroxisomal (very long chain FA) c18:3,n-6 -> c8:0, 4 step FAO lumped for 2 rounds  also includes EC 1.1.1.35, 1.1.1.211, 1.3.3.6, 4.2.1.17, 4.2.1.74 NJ

453. Octanoyl Coenzyme A:L-Carnitine O-Octanoyltransferase, EC 2.3.1.137
   Octanoyl Coenzyme A (N-C8:0 Coenzyme A) + L-Carnitine -> Coenzyme A + Octanoyl Carnitine  (peroxisome)
   Genes: CROT
   Evidence: PMID 1735445, 1988962, 2355017, 6361812, 7892212

454. Fatty Acid Beta Oxidation (C8->C6), Peroxisomal
   Nicotinamide Adenine Dinucleotide + Coenzyme A + Octanoyl Coenzyme A (N-C8:0 Coenzyme A) + Oxygen + Water -> Proton + Nicotinamide Adenine Dinucleotide - Reduced + Acetyl Coenzyme A + Hydrogen Peroxide + Hexanoyl Coenzyme A (N-C6:0Coenzyme A)  (peroxisome)
   Genes: ACOX1 and EHHADH and HSD17B4 and ACAA1
   Evidence: PMID 11411544

455. Fatty Acid Beta Oxidation (C6->C4), Peroxisomal
   Nicotinamide Adenine Dinucleotide + Coenzyme A + Oxygen + Water + Hexanoyl Coenzyme A (N-C6:0Coenzyme A) -> Proton + Nicotinamide Adenine Dinucleotide - Reduced + Acetyl Coenzyme A + Hydrogen Peroxide + Butanoyl Coenzyme A  (peroxisome)
   Genes: ACOX1 and EHHADH and HSD17B4 and ACAA1
   Evidence: PMID 11356164

456. Acyl Coenzyme A Oxidase, EC 1.3.3.6
   Oxygen + Butanoyl Coenzyme A -> Hydrogen Peroxide + Crotonoyl Coenzyme A  (peroxisome)
   Genes: ACOX3 or ACOX1
   Evidence: PMID 13295225, 3597357

457. Acylcoa Hydrolase, Peroxisome
   Water + Hexanoyl Coenzyme A (N-C6:0Coenzyme A) <-> Proton + Coenzyme A + Hexanoate (N-C6:0)  (peroxisome)

458. Acyl Coenzyme A Oxidase, EC 1.3.3.6
   Oxygen + Hexanoyl Coenzyme A (N-C6:0Coenzyme A) -> Hydrogen Peroxide + Trans-Hex-2-Enoyl Coenzyme A  (peroxisome)
   Genes: ACOX3 or ACOX1
   Evidence: PMID 13295225, 3597357

459. Fatty Acid Beta Oxidation (C6:1->C4:0), Peroxisomal
   Nicotinamide Adenine Dinucleotide + Coenzyme A + Water + Trans-Hex-2-Enoyl Coenzyme A -> Proton + Nicotinamide Adenine Dinucleotide - Reduced + Acetyl Coenzyme A + Butanoyl Coenzyme A  (peroxisome)
   Genes: EHHADH and HSD17B4 and ACAA1
   Evidence: PMID 20064629
   Note: peroxisomal beta oxidation reaction.the butyryl coA is then transported to mitochondria, where it is further oxidized.

460. Enoyl Coenzyme A Hydratase, EC 4.2.1.17
   Water + Trans-Hex-2-Enoyl Coenzyme A -> 3S-Hydroxy-Hexanoyl Coenzyme A  (peroxisome)
   Genes: EHHADH
   Evidence: PMID 8012501, 8188243

461. 3-Hydroxyacyl Coenzyme A Dehydrogenase, EC 1.1.1.35, 1.1.1.211
   Nicotinamide Adenine Dinucleotide + 3S-Hydroxy-Hexanoyl Coenzyme A -> Proton + Nicotinamide Adenine Dinucleotide - Reduced + 3-Oxo-Hexanoyl Coenzyme A  (peroxisome)
   Genes: EHHADH or HSD17B4
   Evidence: PMID 10231530, 10329704, 1550553, 1651711, 7150615, 8188243, 8687463, 9553139

462. Acetyl Coenzyme A C-Acyltransferase, EC 2.3.1.16
   Coenzyme A + 3-Oxo-Hexanoyl Coenzyme A -> Acetyl Coenzyme A + Butanoyl Coenzyme A  (peroxisome)
   Genes: ACAA1 or MYO5B
   Evidence: PMID 10806397, 1121274, 1679347, 1735445, 1979337, 2048733, 3194209, 6378901, 8241273, 1550553

463. Acyl Coenzyme A Oxidase, EC 1.3.3.6
   Octanoyl Coenzyme A (N-C8:0 Coenzyme A) + Oxygen -> Hydrogen Peroxide + (2E)-Octenoyl Coenzyme A  (peroxisome)
   Genes: ACOX3 or ACOX1
   Evidence: PMID 13295225, 3597357

464. Enoyl Coenzyme A Hydratase, EC 4.2.1.17
   Water + (2E)-Octenoyl Coenzyme A -> 3S-Hydroxy-Octanoyl Coenzyme A  (peroxisome)
   Genes: EHHADH
   Evidence: PMID 8012501, 8188243, 13295248

465. 3-Hydroxyacyl Coenzyme A Dehydrogenase, EC 1.1.1.35, 1.1.1.211
   Nicotinamide Adenine Dinucleotide + 3S-Hydroxy-Octanoyl Coenzyme A -> Proton + Nicotinamide Adenine Dinucleotide - Reduced + 3-Oxo-Octanoyl Coenzyme A  (peroxisome)
   Genes: EHHADH or HSD17B4
   Evidence: PMID 10231530, 10329704, 1550553, 1651711, 7150615, 8188243, 8687463, 9553139

466. Acetyl Coenzyme A C-Acyltransferase, EC 2.3.1.16
   Coenzyme A + 3-Oxo-Octanoyl Coenzyme A -> Acetyl Coenzyme A + Hexanoyl Coenzyme A (N-C6:0Coenzyme A)  (peroxisome)
   Genes: ACAA1 or MYO5B
   Evidence: PMID 1121274, 1679347, 3194209, 6378901, 8241273, 1550553

467. Acyl Coenzyme A Oxidase, EC 1.3.3.6
   Oxygen + Gamma-Linolenoyl Coenzyme A -> Hydrogen Peroxide + 2E,6Z,9Z,12Z-Octadecatetraenoyl Coenzyme A  (peroxisome)
   Genes: ACOX3 or ACOX2 or ACOX1
   Evidence: PMID 10407780, 7775433

468. Enoyl Coenzyme A Hydratase, EC 4.2.1.17
   Water + 2E,6Z,9Z,12Z-Octadecatetraenoyl Coenzyme A <-> 3(S)-Hydroxy-6Z,9Z,12Z-Octadecatrienoyl Coenzyme A  (peroxisome)
   Genes: EHHADH
   Evidence: PMID 10407780, 7775433

469. 3-Hydroxyacyl Coenzyme A Dehydrogenase, EC 1.1.1.35
   Nicotinamide Adenine Dinucleotide + 3(S)-Hydroxy-6Z,9Z,12Z-Octadecatrienoyl Coenzyme A <-> Proton + Nicotinamide Adenine Dinucleotide - Reduced + 3-Oxo-6Z,9Z,12Z-Octadecatrienoyl Coenzyme A  (peroxisome)
   Genes: HSD17B4 or EHHADH
   Evidence: PMID 10407780, 7775433

470. RE1519X, EC 1.3.99.13
   Flavin Adenine Dinucleotide Oxidized + 4-Decenoyl Coenzyme A <-> Flavin Adenine Dinucleotide Reduced + 2,4-Decadienoyl Coenzyme A  (peroxisome)
   Genes: ACOX1 or ACOX3
   Evidence: PMID 10407780, 11356167, 8973539

471. Fatty Acid Beta Oxidation (C10:2->C10:1), Peroxisomal
   Proton + Nicotinamide Adenine Dinucleotide Phosphate - Reduced + 2,4-Decadienoyl Coenzyme A -> Nicotinamide Adenine Dinucleotide Phosphate + 3-Decenoyl Coenzyme A  (peroxisome)
   Genes: DECR2
   Evidence: PMID 11514237
   Note: 2,4-dienoyl coA reductase

472. Isomerization (C10:1), Peroxisomal
   3-Decenoyl Coenzyme A -> Trans-Dec-2-Enoyl Coenzyme A  (peroxisome)
   Genes: EHHADH or ECI2
   Evidence: PMID 2303409, 10419495
   Note: delta3-cis->delta 2-trans isomerase

473. (S)-Hydroxydecanoyl Coenzyme A Hydro-Lyase, EC 4.2.1.17
   Water + Trans-Dec-2-Enoyl Coenzyme A -> (S)-3-Hydroxydecanoyl Coenzyme A  (peroxisome)
   Genes: HADHA and EHHADH and ECHS1
   Evidence: PMID 8012501, 8188243

474. (S)-Hydroxydecanoyl Coenzyme A:NAD+ Oxidoreductase, EC 1.1.1.35
   Nicotinamide Adenine Dinucleotide + (S)-3-Hydroxydecanoyl Coenzyme A -> Proton + Nicotinamide Adenine Dinucleotide - Reduced + 3-Oxodecanoyl Coenzyme A  (peroxisome)
   Genes: HADHA and EHHADH and HADH
   Evidence: PMID 10231530, 10329704, 1550553, 1651711, 7150615, 8188243, 8687463, 9553139

475. Acetyl Coenzyme A C-Acetyltransferase (Octanoyl Coenzyme A), Peroxisomal, EC 2.3.1.16
   Coenzyme A + 3-Oxodecanoyl Coenzyme A -> Acetyl Coenzyme A + Octanoyl Coenzyme A (N-C8:0 Coenzyme A)  (peroxisome)
   Genes: ACAA1
   Evidence: PMID 1679347

476. Fatty Acid Beta Oxidation (C10:1->C8:0), Peroxisomal
   Nicotinamide Adenine Dinucleotide + Coenzyme A + Water + Trans-Dec-2-Enoyl Coenzyme A -> Proton + Nicotinamide Adenine Dinucleotide - Reduced + Acetyl Coenzyme A + Octanoyl Coenzyme A (N-C8:0 Coenzyme A)  (peroxisome)
   Genes: EHHADH and HSD17B4 and ACAA1
   Evidence: PMID 20558530
   Note: peroxisomal beta oxidation reaction.

477. 2, 4-Dienoyl Coenzyme A Reductase (NADPH), EC 1.3.1.34
   Proton + Nicotinamide Adenine Dinucleotide - Reduced + 2,4-Decadienoyl Coenzyme A -> Nicotinamide Adenine Dinucleotide + 3-Decenoyl Coenzyme A  (peroxisome)
   Genes: DECR1 or DECR2
   Evidence: PMID 7775433, 11356164